Folate biosynthesis - Paraburkholderia sp. PGU19
KEGG pathway papg00790
Organism: Paraburkholderia sp. PGU19 (Prokaryotes > Bacteria > Betaproteobacteria > Burkholderiales)
The steps and any description are KEGG's general ones. This genome's genes are matched to them by orthology.
Only part of this genome's gene assignments is listed here.
Class: Metabolism > Metabolism of cofactors and vitamins

PreQ1 biosynthesis, GTP => 7-Aminomethyl-7-deazaguanine (module M00988, complete in this genome)
1. GTP => Formamidopyrimidine nucleoside triphosphate. GTP + H2O <=> Formamidopyrimidine nucleoside triphosphate (R00428, EC 3.5.4.16). Catalysed by GTP cyclohydrolase IB: folE2 (PPGU19_056740).
2. Formamidopyrimidine nucleoside triphosphate => 2,5-Diaminopyrimidine nucleoside triphosphate. Formamidopyrimidine nucleoside triphosphate + H2O <=> 2,5-Diaminopyrimidine nucleoside triphosphate + Formate (R05046, EC 3.5.4.16). Catalysed by GTP cyclohydrolase IB: folE2.
3. 2,5-Diaminopyrimidine nucleoside triphosphate <=> 2,5-Diamino-6-(5'-triphosphoryl-3',4'-trihydroxy-2'-oxopentyl)-amino-4-oxopyrimidine (R05048, EC 3.5.4.16). Catalysed by GTP cyclohydrolase IB: folE2.
4. 2,5-Diamino-6-(5'-triphosphoryl-3',4'-trihydroxy-2'-oxopentyl)-amino-4-oxopyrimidine => 7,8-Dihydroneopterin 3'-triphosphate. 7,8-Dihydroneopterin 3'-triphosphate + H2O <=> 2,5-Diamino-6-(5'-triphosphoryl-3',4'-trihydroxy-2'-oxopentyl)-amino-4-oxopyrimidine (R04639, EC 3.5.4.16). Catalysed by GTP cyclohydrolase IB: folE2.
5. 7,8-Dihydroneopterin 3'-triphosphate => 6-Carboxy-5,6,7,8-tetrahydropterin. Reaction R09959.
6. 6-Carboxy-5,6,7,8-tetrahydropterin => 7-Carboxy-7-carbaguanine. Reaction R10002.
7. 7-Carboxy-7-carbaguanine => 7-Cyano-7-carbaguanine. 2 ATP + Ammonia + 7-Carboxy-7-carbaguanine <=> 2 AMP + 2 Diphosphate + 7-Cyano-7-carbaguanine (R09978, EC 6.3.4.20). Catalysed by 7-cyano-7-deazaguanine synthase: queC (PPGU19_000370).
8. 7-Cyano-7-carbaguanine => 7-Aminomethyl-7-carbaguanine. 7-Aminomethyl-7-carbaguanine + 2 NADP+ <=> 7-Cyano-7-carbaguanine + 2 NADPH + 2 H+ (R07605, EC 1.7.1.13). Catalysed by 7-cyano-7-deazaguanine reductase: queF (PPGU19_003850).

Tetrahydrofolate biosynthesis, mediated by ribA and trpF, GTP => THF (module M00840, partly present)
1. GTP => 2,5-Diamino-6-(5-phospho-D-ribosylamino)pyrimidin-4(3H)-one. GTP + 4 H2O <=> Formate + 2,5-Diamino-6-(5-phospho-D-ribosylamino)pyrimidin-4(3H)-one + 2 Orthophosphate (R00425, EC 3.5.4.25). Catalysed by 3,4-dihydroxy 2-butanone 4-phosphate synthase / GTP cyclohydrolase II: ribBA (PPGU19_007570).
2. 2,5-Diamino-6-(5-phospho-D-ribosylamino)pyrimidin-4(3H)-one => Dihydroneopterin phosphate. Reaction R11072.
3. Dihydroneopterin phosphate => 7,8-Dihydroneopterin. Reaction R04621.
4. 7,8-Dihydroneopterin => 6-(Hydroxymethyl)-7,8-dihydropterin. 7,8-Dihydroneopterin <=> Glycolaldehyde + 6-(Hydroxymethyl)-7,8-dihydropterin (R03504, EC 4.1.2.25). Catalysed by 7,8-dihydroneopterin aldolase/epimerase/oxygenase: folB_1 (PPGU19_032800).
5. 6-(Hydroxymethyl)-7,8-dihydropterin => 6-Hydroxymethyl-7,8-dihydropterin diphosphate. Reaction R03503.
6. From the product of step 4: 6-(Hydroxymethyl)-7,8-dihydropterin => Dihydropteroate. 6-(Hydroxymethyl)-7,8-dihydropterin + 4-Aminobenzoate <=> Dihydropteroate + H2O (R03066, EC 2.5.1.15). Catalysed by dihydropteroate synthase: folP (PPGU19_010390).
7. From the product of step 5: 6-Hydroxymethyl-7,8-dihydropterin diphosphate => Dihydropteroate. 6-Hydroxymethyl-7,8-dihydropterin diphosphate + 4-Aminobenzoate <=> Diphosphate + Dihydropteroate (R03067, EC 2.5.1.15). Catalysed by dihydropteroate synthase: folP.
8. Dihydropteroate => Dihydrofolate. Reaction R02237.
9. Dihydrofolate <=> Tetrahydrofolate. Tetrahydrofolate + NAD+ <=> Dihydrofolate + NADH + H+ (R00936, EC 1.5.1.3). Catalysed by dihydrofolate reductase: folA (PPGU19_009350). Alternatively: Tetrahydrofolate + NADP+ <=> Dihydrofolate + NADPH + H+ (R00939, EC 1.5.1.3). Catalysed by dihydrofolate reductase: folA.

Molybdenum cofactor biosynthesis, GTP => molybdenum cofactor (module M00880, partly present)
1. GTP => (8S)-3',8-Cyclo-7,8-dihydroguanosine 5'-triphosphate. GTP + S-Adenosyl-L-methionine + Reduced acceptor <=> (8S)-3',8-Cyclo-7,8-dihydroguanosine 5'-triphosphate + 5'-Deoxyadenosine + L-Methionine + Acceptor (R09394, EC 4.1.99.22). Catalysed by GTP 3',8-cyclase: moaA (PPGU19_009770).
2. (8S)-3',8-Cyclo-7,8-dihydroguanosine 5'-triphosphate => Precursor Z. (8S)-3',8-Cyclo-7,8-dihydroguanosine 5'-triphosphate + H2O <=> Precursor Z + Diphosphate (R11372, EC 4.6.1.17). Catalysed by cyclic pyranopterin monophosphate synthase: moaC (PPGU19_005740).
3. Precursor Z => Molybdopterin. Precursor Z + 2 Thiocarboxy-[sulfur-carrier protein] <=> Molybdopterin + 2 Sulfur-carrier protein (R09395, EC 2.8.1.12). Catalysed by molybdopterin synthase catalytic subunit: moaE (PPGU19_019120).
4. Molybdopterin => Adenylated molybdopterin. Reaction R09726.
5. Adenylated molybdopterin => Molybdoenzyme molybdenum cofactor. Reaction R09735.

Further reactions
  7,8-Dihydroneopterin => 7,8-Dihydroxanthopterin. 7,8-Dihydroneopterin + Oxygen <=> 7,8-Dihydroxanthopterin + Formate + Glycolaldehyde (R11037, EC 1.13.11.81). Catalysed by 7,8-dihydroneopterin aldolase/epimerase/oxygenase: folB_1.
  7,8-Dihydroneopterin <=> 7,8-Dihydromonapterin (R11073, EC 5.1.99.8). Catalysed by 7,8-dihydroneopterin aldolase/epimerase/oxygenase: folB_1.
  Dihydrofolate <=> Folate. Dihydrofolate + NAD+ <=> Folate + NADH + H+ (R02235, EC 1.5.1.3). Catalysed by dihydrofolate reductase: folA.
  Folate => Tetrahydrofolate. Tetrahydrofolate + 2 NAD+ <=> Folate + 2 NADH + 2 H+ (R00937, EC 1.5.1.3). Catalysed by dihydrofolate reductase: folA.
  Folate => Tetrahydrofolate. Tetrahydrofolate + 2 NADP+ <=> Folate + 2 NADPH + 2 H+ (R00940, EC 1.5.1.3). Catalysed by dihydrofolate reductase: folA.
  Dihydrofolate <=> Folate. Dihydrofolate + NADP+ <=> Folate + NADPH + H+ (R02236, EC 1.5.1.3). Catalysed by dihydrofolate reductase: folA.
  7,8-Dihydrobiopterin => Tetrahydrobiopterin. Tetrahydrobiopterin + NADP+ <=> 7,8-Dihydrobiopterin + NADPH + H+ (R11765, EC 1.5.1.3). Catalysed by dihydrofolate reductase: folA.

Modules complete in this genome
  PreQ1 biosynthesis, GTP => 7-Aminomethyl-7-deazaguanine (M00988)
